103621.21 (emmamglass/ProbioticsAndWomensHealth): Propanoate metabolism
Organism: Actinomyces urogenitalis
6 reactions and 6 genes.
The model file names no subsystems; reactions are grouped by the subsystem or pathway that their identifiers have in BiGG, VMH, KEGG or MetaCyc, so a group may be only a fragment of its pathway.
The model names genes by KEGG entries, such as lok:Loa_02491. These are probably homologs, not this organism's own genes.

reaction | equation | compartment | EC | gene rule | PMID
rxn35418_c: ATP:propanoate adenyltransferase | Propionate + ATP => Propionyladenylate + PPi | cytosol | 6.2.1.1, 6.2.1.17 | lok:Loa_02491 | -
rxn35424_c: Propionyladenylate:Coa Propionyltransferase | CoA + Propionyladenylate <=> AMP + H+ + Propionyl-CoA | cytosol | 6.2.1.1, 6.2.1.17 | lok:Loa_02491 | -
rxn35425_c: 2-Oxobutanoate formate lyase | CoA + 2-Oxobutyrate <=> Formate + Propionyl-CoA | cytosol | 2.3.1.-, 2.3.1.54 | acq:AM609_07260 or actz:CWT12_06130 | -
rxn28107_c: PTAALT-RXN | Phosphate + Propionyl-CoA <=> CoA + Propionyl phosphate | cytosol | 2.3.1.-, 2.3.1.222, 2.3.1.8 | aos:AXE84_01725 | -
rxn28091_c: ATP:propanoate phosphotransferase | ATP + Propionate <=> Propionyl phosphate + ADP | cytosol | 2.7.2.1, 2.7.2.15 | air:NCTC12972_01371 | -
rxn00741_c: 2-Hydroxybutyrate:NAD+ oxidoreductase | 2-Hydroxybutyrate + NAD <=> NADH + H+ + 2-Oxobutyrate | cytosol | 1.1.1.27 | ahw:NCTC11636_00086 | -

Genes: lok:Loa_02491, ahw:NCTC11636_00086, acq:AM609_07260, actz:CWT12_06130, air:NCTC12972_01371, aos:AXE84_01725